One subsystem of AGORA2 Escherichia coli 5 2239, a genome-scale metabolic model of Escherichia coli 5 2239, version 2.01: 12 reactions and 24 genes.

- L-cysteinylglycine + H2O => L-cysteine + Glycine in the cytosol. Alanyl Aminopeptidase (Cys-Gly) (EC 3.4.11.1, 3.4.11.2, 3.4.11.23, 3.4.13.-, 3.4.13.18), encoded by (WP_001018194.1 or BD27_RS02195) or BD27_RS27670 or BD27_RS17480 or BD27_RS06980 or BD27_RS02760 or (BD27_RS27770 or BD27_RS27775) or (BD27_RS18170 or WP_000133587.1) or (BD27_RS00905 or BD27_RS27775 or BD27_RS27770).
- ATP + L-cysteine + L-glutamate => ADP + gamma-L-Glutamyl-L-cysteine + H+ + phosphate in the cytosol. Gamma-Glutamylcysteine Synthetase (EC 6.3.2.2), encoded by WP_000611787.1 or BD27_RS18930.
- ATP + gamma-L-Glutamyl-L-cysteine + Glycine => ADP + Reduced glutathione + H+ + phosphate in the cytosol. Glutathione Synthetase (EC 6.3.2.3), encoded by BD27_RS20385 or WP_000593272.1.
- 15(S)-HPETE(1-) + 2 Reduced glutathione <=> Oxidized glutathione + H2O + (15S)-15-Hydroxy-5,8,11-cis-13-trans-eicosatetraenoate in the cytosol. Glutathione: 15-HPETE oxidoreductase, encoded by WP_001154193.1 or BD27_RS13650.
- 2 Reduced glutathione + NADP+ <=> Oxidized glutathione + H+ + NADPH in the cytosol. glutathione disulfide reductase (EC 1.8.1.7), encoded by BD27_RS23230.
- 2 Reduced glutathione + Hydrogen peroxide => Oxidized glutathione + 2 H2O in the cytosol. Glutathione Peroxidase (EC 1.11.1.9), encoded by (WP_001154193.1 or BD27_RS13650) or (WP_001154193.1 or BD27_RS13650).
- (gamma-Glutamylcysteine)n-glycine + Reduced glutathione <=> [Glu(-Cys)]n+1-Gly + Glycine in the cytosol. Glutathione:poly(4-glutamyl-cysteinyl)glycine 4-glutamylcysteinyltransferase, encoded by WP_000595064.1.
- 5-oxoprolinate + ATP + 2 H2O => ADP + L-glutamate + H+ + phosphate in the cytosol. 5-Oxoproline Amidohydrolase (ATP-Hydrolysing) (Ir) (EC 3.5.2.9), encoded by BD27_RS20330 or WP_000105566.1.
- L-3-Cyanoalanine + L-glutamate + H+ <=> gamma-Glutamyl-beta-cyanoalanine + H2O in the cytosol. (5-Glutamyl)-peptide:amino-acid 5-glutamyltransferase (EC 2.3.2.2), encoded by BD27_RS22825.
- L-3-Cyanoalanine + L-glutamate + 2 H+ => gamma-Glutamyl-3-aminopropiononitrile + CO2 + H2O in the cytosol. (5-Glutamyl)-peptide:amino-acid 5-glutamyltransferase (EC 2.3.2.2), encoded by BD27_RS22825.
- L-cysteinylglycine + L-glutamate => Reduced glutathione + H2O in the cytosol. Gamma-glutamyltransferase (EC 2.3.2.2), encoded by BD27_RS22825.
- N1,N8-Bis(glutathionyl)spermidine + Hydroperoxide <=> H2O + ROH + Trypanothione disulfide in the cytosol. trypanothione:hydroperoxide oxidoreductase, encoded by WP_000152320.1 or WP_001068682.1.

Subsystem: Glutathione metabolism